AGORA 1.03 Bifidobacterium animalis lactis CNCM I-2494, a genome-scale metabolic model of Bifidobacterium animalis lactis CNCM I-2494: subsystems with one or two reactions

Fatty acid oxidation
1. Acetyl Coenzyme A Acp Transacylase, EC 2.3.1.-, 2.3.1.179, 2.3.1.180
   acyl carrier protein + Acetyl-CoA <=> Acetyl-ACP + CoA  (cytosol)
2. Malonyl Coenzyme A-Acp Transacylase, EC 2.3.1.-, 2.3.1.0, 2.3.1.39
   acyl carrier protein + Malonyl-CoA <=> CoA + Malonyl-[acyl-carrier protein]  (cytosol)

Glutathione metabolism
1. Alanyl Aminopeptidase (Cys-Gly), EC 3.4.11.1, 3.4.11.2, 3.4.11.23
   L-cysteinylglycine + H2O => L-cysteine + Glycine  (cytosol)
   Genes: 1042403.6.peg.1339 or 1042403.6.peg.548
2. Gamma-glutamyltransferase
   L-cysteinylglycine + L-glutamate(1-) => Reduced glutathione + H2O  (cytosol)

Biotin metabolism
1. biotin-[acetyl-CoA-carboxylase] ligase, irreversible
   Biotinyl-5-AMP + Diphosphate => ATP + Biotin + H+  (cytosol)
   Genes: 1042403.6.peg.324
2. biotin-carboxyl-carrier-protein:carbon-dioxide ligase (ADP-forming)
   Holocarboxylase (biotin covalent bound to Lys residue of apoC) + ATP + Bicarbonate => ADP + Carboxybiotin-carboxyl-carrier protein + H+ + phosphate  (cytosol)
   Genes: (1042403.6.peg.326 or 1042403.6.peg.142) and (1042403.6.peg.326 or 1042403.6.peg.142) and 1042403.6.peg.324

Benzoate degradation
1. 4-carboxymuconolactone decarboxylase, EC 4.1.1.44
   2-Carboxy-2,5-dihydro-5-oxofuran-2-acetate + H+ => 5-Oxo-4,5-dihydrofuran-2-acetate + CO2  (cytosol)
   Genes: 1042403.6.peg.114 or 1042403.6.peg.869 or 1042403.6.peg.113

Heme synthesis
1. Coproporphyrinogen Oxidase (O2 Required), EC 1.3.3.3
   Coproporphyrinogen III + 2 H+ + O2 => 2 CO2 + 2 H2O + Protoporphyrinogen IX  (cytosol)
   Genes: 1042403.6.peg.900

Cholesterol metabolism
1. Dimethylallyltranstransferase, EC 2.5.1.1
   Dimethylallyl diphosphate + Isopentenyl diphosphate => Geranyl diphosphate + Diphosphate  (cytosol)
   Genes: 1042403.6.peg.1113
2. Geranyltranstransferase, EC 2.5.1.10
   Geranyl diphosphate + Isopentenyl diphosphate => Farnesyl diphosphate + Diphosphate  (cytosol)
   Genes: 1042403.6.peg.1113

Nucleotide sugar metabolism
1. Glucose-1-Phosphate Thymidylyltransferase, EC 2.7.7.24
   dTTP + D-Glucose 1-phosphate + H+ => dTDP-glucose(2-) + Diphosphate  (cytosol)
   Genes: 1042403.6.peg.1390
2. DTDPglucose 4, 6-Dehydratase, EC 4.2.1.46
   dTDP-glucose(2-) => dTDP-4-dehydro-6-deoxy-alpha-D-glucose(2-) + H2O  (cytosol)
   Genes: 1042403.6.peg.1412 or 1042403.6.peg.1392

tRNA Charging
1. Glutamyl-tRNA synthetase, EC 6.1.1, 6.1.1.17, 6.1.1.24
   ATP + L-glutamate(1-) + tRNA (Glu) => AMP + L-Glutamyl-tRNA(Glu) + Diphosphate  (cytosol)
   Genes: 1042403.6.peg.244

Miscellaneous
1. Carboxylic Acid Dissociation
   CO2 + H2O <=> H+ + Bicarbonate  (cytosol)
   Genes: 1042403.6.peg.57

Glyoxylate and dicarboxylate metabolism
1. Phosphoglycolate Phosphatase, EC 3.1.3.18
   2-phosphonatoglycolate(3-) + H2O => glycolate + phosphate  (cytosol)
   Genes: 1042403.6.peg.815

Lipoate metabolism
1. RE1944, EC 2.7.7.63, 6.3.1.20
   ATP + Lipoate <=> lipoyl-AMP(1-) + Diphosphate  (cytosol)
   Genes: 1042403.6.peg.1372

Butanoate metabolism
1. (S,S)-Butane-2,3-diol:NAD+ oxidoreductase
   (S,S)-2,3-Butanediol + NAD+ <=> (S)-Acetoin + H+ + NADH  (cytosol)
   Genes: 1042403.6.peg.743

ROS detoxification
1. hydrogen peroxide reductase (thioredoxin), EC 1.11.1.15, 1.11.1.16
   Hydrogen peroxide + Reduced thioredoxin => 2 H2O + Oxidized thioredoxin  (cytosol)
   Genes: 1042403.6.peg.1383

Others
1. Peptide-methionine thioredoxin-disulfide S-oxidoreductase
   H2O + Peptide-L-methionine + Oxidized thioredoxin <=> Peptide-L-methionine (R)-S-oxide + Reduced thioredoxin  (cytosol)
   Genes: 1042403.6.peg.1053

Sulfur metabolism
1. Thioredoxin reductase (EC 1.8.1.9)
   H+ + NADPH + Oxidized thioredoxin <=> NADP+ + Reduced thioredoxin  (cytosol)
   Genes: 1042403.6.peg.1622

Unassigned
1. Isocitrate:NADP+ Oxidoreductase (Decarboxylating) Ec:1.1.1.42
   Isocitrate + NADP+ <=> oxalatosuccinate(3-) + H+ + NADPH  (cytosol)
   Genes: 1042403.6.peg.780
2. Oxalosuccinate:NADP+ Oxidoreductase (Decarboxylating) Ec:1.1.1.42
   oxalatosuccinate(3-) + H+ => 2-Oxoglutarate + CO2  (cytosol)
   Genes: 1042403.6.peg.780